A KEGG organism pathway
Organism: Streptomyces sp. RPA4-2 (Prokaryotes > Bacteria > Actinomycetota > Streptomyces)
Derived from the reference map by orthology, which does not show that the pathway is active here.

## Reactions
- Phthalate => cis-4,5-Dihydroxycyclohexa-1(6),2-diene-1,2-dicarboxylate. Phthalate + Oxygen + NADH + H+ <=> cis-4,5-Dihydroxycyclohexa-1(6),2-diene-1,2-dicarboxylate + NAD+ (R03630, EC 1.14.12.7). Catalysed by phthalate 4,5-dioxygenase: HEP85_06545.
- 3,4-Dihydroxybenzoate => 3-Carboxy-cis,cis-muconate. 3,4-Dihydroxybenzoate + Oxygen <=> 3-Carboxy-cis,cis-muconate (R01631, EC 1.13.11.3). Catalysed by protocatechuate 3,4-dioxygenase, alpha subunit: pcaG (HEP85_33075).

This pathway is Polycyclic aromatic hydrocarbon degradation - Streptomyces sp. RPA4-2.
KEGG pathway srpz00624
Class: Metabolism > Xenobiotics biodegradation and metabolism
